AA5 (Toepfer-Lab/C7-maize-syncom): Transport, ABC system
Organism: an organism or community that the file does not name
3 reactions and 3 genes.
The model file names no subsystems; reactions are grouped by the subsystem or pathway that their identifiers have in BiGG, VMH, KEGG or MetaCyc, so a group may be only a fragment of its pathway.

1. GABA transport via ABC system  periplasm (4ABUTabcpp)
   4-Aminobutanoate [periplasm] + ATP [cytosol] + H2O [cytosol] -> 4-Aminobutanoate [cytosol] + ADP [cytosol] + H+ [cytosol] + Phosphate [cytosol]
   Genes: WP_079242817.1

2. L ectoine transport via ABC system  periplasm (ECTOabcpp)
   ATP [cytosol] + L Ectoine [periplasm] + H2O [cytosol] -> ADP [cytosol] + L Ectoine [cytosol] + H+ [cytosol] + Phosphate [cytosol]

3. Siroheme transport via ABC system  periplasm to cytosol (SHEME2abcpp)
   ATP [cytosol] + H2O [cytosol] + Siroheme [periplasm] -> ADP [cytosol] + H+ [cytosol] + Phosphate [cytosol] + Siroheme [cytosol]
   Genes: WP_079241085.1 and WP_079241086.1

Genes: WP_079242817.1, WP_079241085.1, WP_079241086.1